Cardiolipin Biosynthesis CL(i-12:0/18:2(9Z,11Z)/20:0/a-25:0) (SMP0702388)

Organism: Rattus norvegicus
Category: Metabolite Pathway / Metabolic
Propagated by homology from SMP0242103

Summary:
Cardiolipin (CL) is an important component of the inner mitochondrial membrane where it constitutes about 20% of the total lipid composition. It is essential for the optimal function of numerous enzymes that are involved in mitochondrial energy metabolism (Wikipedia). Cardiolipin biosynthesis occurs mainly in the mitochondria, but there also exists an alternative synthesis route for CDP-diacylglycerol that takes place in the endoplasmic reticulum. This second route may supplement this pathway. All membrane-localized enzymes are coloured dark green in the image. First, dihydroxyacetone phosphate (or glycerone phosphate) from glycolysis is used by the cytosolic enzyme glycerol-3-phosphate dehydrogenase [NAD(+)] to synthesize sn-glycerol 3-phosphate. Second, the mitochondrial outer membrane enzyme glycerol-3-phosphate acyltransferase esterifies an acyl-group to the sn-1 position of sn-glycerol 3-phosphate to form 1-acyl-sn-glycerol 3-phosphate (lysophosphatidic acid or LPA). Third, the enzyme 1-acyl-sn-glycerol-3-phosphate acyltransferase converts LPA into phosphatidic acid (PA or 1,2-diacyl-sn-glycerol 3-phosphate) by esterifying an acyl-group to the sn-2 position of the glycerol backbone. PA is then transferred to the inner mitochondrial membrane to continue cardiolipin synthesis. Fourth, magnesium-dependent phosphatidate cytidylyltransferase catalyzes the conversion of PA into CDP-diacylglycerol. Fifth, CDP-diacylglycerol--glycerol-3-phosphate 3-phosphatidyltransferase synthesizes phosphatidylglycerophosphate (PGP). Sixth, phosphatidylglycerophosphatase and protein-tyrosine phosphatase dephosphorylates PGP to form phosphatidylglycerol (PG). Last, cardiolipin synthase catalyzes the synthesis of cardiolipin by transferring a phosphatidyl group from a second CDP-diacylglycerol to PG. It requires a divalent metal cation cofactor.

References:
PMID 15057822, PMID 22673903, PMID 15489334, PMID 15632090